Glyoxylate Metabolism in an organism or community that the file does not name
Subsystem of iEKO11_1354 (pascalaldo/bigg_models_data), a genome-scale metabolic model of an organism or community that the file does not name. It holds 4 reactions and 4 genes.
The model file names no subsystems; reactions are grouped by the subsystem or pathway that their identifiers have in BiGG, VMH, KEGG or MetaCyc, so a group may be only a fragment of its pathway.

1. glyoxalate carboligase (GLXCL), EC 4.1.1.47
   2 Glyoxylate + H+ -> 2-Hydroxy-3-oxopropanoate + CO2  (cytosol)
   Genes: EKO11_3339

2. glycerate kinase (GLYCK), EC 2.7.1.31
   ATP + (R)-Glycerate -> 3-Phospho-D-glycerate + ADP + H+  (cytosol)
   Genes: EKO11_3333

3. Glycolate dehydrogenase (NAD) (GLYCLTDx), EC 1.1.1.26, 1.1.1.29, 1.1.1.79
   Glyoxylate + H+ + NADH -> Glycolate + NAD+  (cytosol)
   Genes: EKO11_0175 or EKO11_2800

4. Glycolate dehydrogenase (NADP) (GLYCLTDy), EC 1.1.1.79
   Glyoxylate + H+ + NADPH -> Glycolate + NADP+  (cytosol)
   Genes: EKO11_2800 or EKO11_0175

Genes: EKO11_3339, EKO11_3333, EKO11_0175, EKO11_2800